# Amino sugar and nucleotide sugar metabolism - Vibrio sp. NTOU-M3
KEGG pathway vio00520
Organism: Vibrio sp. NTOU-M3 (Prokaryotes > Bacteria > other Gammaproteobacteria > Vibrio)
Genes are placed on KEGG's reference pathway by orthology. The organism may not use every step.
Only part of this genome's gene assignments is listed here.
Class: Metabolism > Glycan biosynthesis and metabolism

UDP-MurNAc biosynthesis, Fru-6P => UDP-MurNAc (module M00995, complete in this genome):
(1) D-Fructose 6-phosphate => D-Glucosamine 6-phosphate. L-Glutamine + D-Fructose 6-phosphate <=> L-Glutamate + D-Glucosamine 6-phosphate (R00768, EC 2.6.1.16). Catalysed by glutamine---fructose-6-phosphate transaminase (isomerizing): glmS (AB2S62_12570).
(2) D-Glucosamine 6-phosphate <=> alpha-D-Glucosamine 1-phosphate. alpha-D-Glucosamine 1-phosphate <=> D-Glucosamine 6-phosphate (R02060, EC 5.4.2.10). Catalysed by phosphoglucosamine mutase: glmM (AB2S62_11955).
(3) alpha-D-Glucosamine 1-phosphate => N-Acetyl-alpha-D-glucosamine 1-phosphate. Acetyl-CoA + alpha-D-Glucosamine 1-phosphate <=> CoA + N-Acetyl-alpha-D-glucosamine 1-phosphate (R05332, EC 2.3.1.157). Catalysed by bifunctional UDP-N-acetylglucosamine pyrophosphorylase / glucosamine-1-phosphate N-acetyltransferase: glmU (AB2S62_14595).
(4) N-Acetyl-alpha-D-glucosamine 1-phosphate => UDP-N-acetyl-alpha-D-glucosamine. UTP + N-Acetyl-alpha-D-glucosamine 1-phosphate <=> Diphosphate + UDP-N-acetyl-alpha-D-glucosamine (R00416, EC 2.7.7.23). Catalysed by bifunctional UDP-N-acetylglucosamine pyrophosphorylase / glucosamine-1-phosphate N-acetyltransferase: glmU.
(5) UDP-N-acetyl-alpha-D-glucosamine => UDP-N-acetyl-3-(1-carboxyvinyl)-D-glucosamine. Phosphoenolpyruvate + UDP-N-acetyl-alpha-D-glucosamine <=> UDP-N-acetyl-3-(1-carboxyvinyl)-D-glucosamine + Orthophosphate (R00660, EC 2.5.1.7). Catalysed by UDP-N-acetylglucosamine 1-carboxyvinyltransferase: murA (AB2S62_12815).
(6) UDP-N-acetyl-3-(1-carboxyvinyl)-D-glucosamine => UDP-N-acetylmuramate. UDP-N-acetylmuramate + NAD+ <=> UDP-N-acetyl-3-(1-carboxyvinyl)-D-glucosamine + NADH + H+ (R03191, EC 1.3.1.98). Catalysed by UDP-N-acetylmuramate dehydrogenase: murB (AB2S62_00835). Alternatively: UDP-N-acetylmuramate + NADP+ <=> UDP-N-acetyl-3-(1-carboxyvinyl)-D-glucosamine + NADPH + H+ (R03192, EC 1.3.1.98). Catalysed by UDP-N-acetylmuramate dehydrogenase: murB.

UDP-Glc biosynthesis, Glc => UDP-Glc (module M00549, partly present):
(1) alpha-D-Glucose => alpha-D-Glucose 6-phosphate. Reaction R01786 or R02189.
(2) alpha-D-Glucose 6-phosphate <=> D-Glucose 1-phosphate. D-Glucose 1-phosphate <=> alpha-D-Glucose 6-phosphate (R00959, EC 5.4.2.2). Catalysed by phosphoglucomutase: pgm (AB2S62_10780).
(3) D-Glucose 1-phosphate <=> UDP-glucose. UTP + D-Glucose 1-phosphate <=> Diphosphate + UDP-glucose (R00289, EC 2.7.7.9). Catalysed by UTP--glucose-1-phosphate uridylyltransferase: galU (AB2S62_01725).

GDP-Man biosynthesis, Fru-6P => GDP-Man (module M01000, partly present):
(1) D-Fructose 6-phosphate <=> D-Mannose 6-phosphate. D-Mannose 6-phosphate <=> D-Fructose 6-phosphate (R00772, EC 5.3.1.8). Catalysed by mannose-6-phosphate isomerase: manA (AB2S62_05945), manA (AB2S62_15695), manA (AB2S62_17795).
(2) D-Mannose 6-phosphate <=> D-Mannose 1-phosphate (R01818, EC 5.4.2.8). Catalysed by phosphomannomutase: AB2S62_16635.
(3) D-Mannose 1-phosphate <=> GDP-mannose. Reaction R00885.

Further reactions:
  1,6-Anhydro-N-acetyl-beta-muramate => N-Acetylmuramic acid 6-phosphate. ATP + 1,6-Anhydro-N-acetyl-beta-muramate + H2O <=> ADP + N-Acetylmuramic acid 6-phosphate (R12755, EC 2.7.1.170). Catalysed by anhydro-N-acetylmuramic acid kinase: AB2S62_02860.
  UDP-glucose => UDP-glucuronate. UDP-glucose + H2O + 2 NAD+ <=> UDP-glucuronate + 2 NADH + 2 H+ (R00286, EC 1.1.1.22). Catalysed by UDPglucose 6-dehydrogenase: AB2S62_00765.
  N-Acetyl-D-glucosamine => N-Acetyl-D-glucosamine 6-phosphate. ATP + N-Acetyl-D-glucosamine <=> ADP + N-Acetyl-D-glucosamine 6-phosphate (R01201, EC 2.7.1.59). Catalysed by N-acetylglucosamine kinase: nagK (AB2S62_07435).
  alpha-D-Galactose 1-phosphate <=> UDP-alpha-D-galactose. UDP-glucose + alpha-D-Galactose 1-phosphate <=> D-Glucose 1-phosphate + UDP-alpha-D-galactose (R00955, EC 2.7.7.12). Catalysed by UDPglucose--hexose-1-phosphate uridylyltransferase: AB2S62_06170, AB2S62_19000.
  UDP-glucose <=> UDP-alpha-D-galactose (R00291, EC 5.1.3.2). Catalysed by UDP-glucose 4-epimerase: galE (AB2S62_06165), galE (AB2S62_21340).
  D-Glucosamine 6-phosphate => D-Fructose 6-phosphate. D-Glucosamine 6-phosphate + H2O <=> D-Fructose 6-phosphate + Ammonia (R00765, EC 3.5.99.6). Catalysed by glucosamine-6-phosphate deaminase: nagB (AB2S62_17480), AB2S62_19165.
  UDP-N-acetyl-alpha-D-glucosamine <=> UDP-N-acetyl-D-mannosamine (R00420, EC 5.1.3.14). Catalysed by UDP-N-acetylglucosamine 2-epimerase (non-hydrolysing): wecB (AB2S62_07360).
  Chitin => N-Acetyl-D-glucosamine. Chitin + H2O <=> N-Acetyl-D-glucosamine + Chitin (R01206, EC 3.2.1.14). Catalysed by chitinase: AB2S62_03180, AB2S62_17435.
  N-Acetyl-D-mannosamine => N-Acetyl-D-mannosamine 6-phosphate. ATP + N-Acetyl-D-mannosamine <=> ADP + N-Acetyl-D-mannosamine 6-phosphate (R02705, EC 2.7.1.60). Catalysed by N-acylmannosamine kinase: AB2S62_18735.
  N-Acetyl-D-mannosamine 6-phosphate <=> N-Acetyl-D-glucosamine 6-phosphate. N-Acetyl-D-glucosamine 6-phosphate <=> N-Acetyl-D-mannosamine 6-phosphate (R02087, EC 5.1.3.9). Catalysed by N-acylglucosamine-6-phosphate 2-epimerase: AB2S62_18555, AB2S62_18740.
  N-Acetyl-D-glucosamine 6-phosphate => D-Glucosamine 6-phosphate. N-Acetyl-D-glucosamine 6-phosphate + H2O <=> D-Glucosamine 6-phosphate + Acetate (R02059, EC 3.5.1.25). Catalysed by N-acetylglucosamine-6-phosphate deacetylase: nagA (AB2S62_10825), nagA (AB2S62_18730), AB2S62_19170.
  N-Acetyl-D-glucosamine => N-Acetyl-D-glucosamine 6-phosphate. Protein N(pi)-phospho-L-histidine + N-Acetyl-D-glucosamine <=> Protein histidine + N-Acetyl-D-glucosamine 6-phosphate (R05199, EC 2.7.1.193). Catalysed by sugar PTS system EIIA component: crr (AB2S62_03665); N-acetylglucosamine PTS system EIICBA or EIICB component: nagE (AB2S62_03835), nagE (AB2S62_05105), nagE (AB2S62_10820), nagE (AB2S62_18250).
  D-Glucosamine => D-Glucosamine 6-phosphate. ATP + D-Glucosamine <=> ADP + D-Glucosamine 6-phosphate (R01961, EC 2.7.1.8). Catalysed by glucosamine kinase: AB2S62_12045.
  Chitin => Chitobiose. Chitin + H2O <=> Chitobiose + Chitin (R02334, EC 3.2.1.14). Catalysed by chitinase: AB2S62_03180, AB2S62_17435.
  Chitobiose => N-Acetyl-D-glucosamine. Chitobiose + H2O <=> 2 N-Acetyl-D-glucosamine (R00022, EC 3.2.1.52). Catalysed by beta-N-acetylhexosaminidase: nagZ (AB2S62_02865); hexosaminidase: AB2S62_10855, AB2S62_12050, AB2S62_16775.
  Chitobiose => N-Acetyl-D-glucosamine + N-Acetyl-alpha-D-glucosamine 1-phosphate. Chitobiose + Orthophosphate <=> N-Acetyl-D-glucosamine + N-Acetyl-alpha-D-glucosamine 1-phosphate (R09942, EC 2.4.1.280). Catalysed by N,N'-diacetylchitobiose phosphorylase: AB2S62_12055.
  N-Acetylmuramic acid 6-phosphate <=> N-Acetyl-D-glucosamine 6-phosphate. (R)-Lactate + N-Acetyl-D-glucosamine 6-phosphate <=> N-Acetylmuramic acid 6-phosphate + H2O (R08555, EC 4.2.1.126). Catalysed by N-acetylmuramic acid 6-phosphate etherase: murQ (AB2S62_02855), murQ (AB2S62_08250), murQ (AB2S62_18945).
  N-Acetylmuramate => N-Acetylmuramic acid 6-phosphate. N-Acetylmuramate + Protein N(pi)-phospho-L-histidine <=> N-Acetylmuramic acid 6-phosphate + Protein histidine (R08559, EC 2.7.1.192). Catalysed by sugar PTS system EIIA component: crr.
  alpha-D-Glucose 6-phosphate <=> beta-D-Fructose 6-phosphate (R02740, EC 5.3.1.9). Catalysed by glucose-6-phosphate isomerase: pgi (AB2S62_01600); glucose-6-phosphate isomerase, archaeal: AB2S62_15630.
  alpha-D-Glucose 6-phosphate <=> D-Fructose 6-phosphate (R13199, EC 5.3.1.9). Catalysed by glucose-6-phosphate isomerase: pgi; glucose-6-phosphate isomerase, archaeal: AB2S62_15630.
  D-Glucose 1-phosphate <=> ADP-glucose. ATP + D-Glucose 1-phosphate <=> Diphosphate + ADP-glucose (R00948, EC 2.7.7.27). Catalysed by glucose-1-phosphate adenylyltransferase: glgC (AB2S62_04790), glgC (AB2S62_14990).
  D-Glucose 1-phosphate => dTDP-glucose. dTTP + D-Glucose 1-phosphate <=> Diphosphate + dTDP-glucose (R02328, EC 2.7.7.24). Catalysed by glucose-1-phosphate thymidylyltransferase: rfbA (AB2S62_13705).
  D-Mannose => D-Mannose 6-phosphate. Protein N(pi)-phospho-L-histidine + D-Mannose <=> Protein histidine + D-Mannose 6-phosphate (R02630, EC 2.7.1.191). Catalysed by mannose PTS system EIIA component: AB2S62_15655.
  D-Glucose => alpha-D-Glucose 6-phosphate. Protein N(pi)-phospho-L-histidine + D-Glucose <=> Protein histidine + alpha-D-Glucose 6-phosphate (R02738, EC 2.7.1.199). Catalysed by sugar PTS system EIIA component: crr; glucose PTS system EIICB or EIICBA component: ptsG (AB2S62_04750); maltose/glucose PTS system EIICB component: malX (AB2S62_17805); glucose PTS system EIICBA or EIICB component: AB2S62_07155, AB2S62_18560.
  N-Acetyl-D-galactosamine => N-Acetyl-D-galactosamine 6-phosphate. N-Acetyl-D-galactosamine + Protein N(pi)-phospho-L-histidine <=> N-Acetyl-D-galactosamine 6-phosphate + Protein histidine (R08366, EC 2.7.1.-). Catalysed by N-acetylgalactosamine PTS system EIIA component: agaF (AB2S62_08270), agaF (AB2S62_18280); N-acetylgalactosamine PTS system EIIB component: agaV (AB2S62_08255), agaV (AB2S62_18295); N-acetylgalactosamine PTS system EIIC component: agaW (AB2S62_08260), agaW (AB2S62_18290).
  N-Acetyl-D-galactosamine 6-phosphate => D-Galactosamine 6-phosphate. N-Acetyl-D-galactosamine 6-phosphate + H2O <=> D-Galactosamine 6-phosphate + Acetate (R05168, EC 3.5.1.-). Catalysed by N-acetylgalactosamine-6-phosphate deacetylase: nagA (AB2S62_18275).
  D-Galactosamine => D-Galactosamine 6-phosphate. D-Galactosamine + Protein N(pi)-phospho-L-histidine <=> D-Galactosamine 6-phosphate + Protein histidine (R08367, EC 2.7.1.-). Catalysed by N-acetylgalactosamine PTS system EIIA component: agaF.

Modules complete in this genome:
  UDP-GlcNAc biosynthesis, prokaryotes, Fru-6P => UDP-GlcNAc (M00909)
  UDP-MurNAc biosynthesis, Fru-6P => UDP-MurNAc (M00995)
